Lahtvee2016 - Automatically generated model for S. cerevisiae - etoh40_2 (BioModels MODEL1511100004): Arginine metabolism
Organism: Saccharomyces cerevisiae
11 reactions.

1. Carbamoyl-phosphate synthase arginine-specific large chain, EC 6.3.5.5
   2 ATP + L-glutamine + CO2 + 2 H2O => 2 ADP + L-glutamate + carbamoyl phosphate + phosphate  (cytosol)

2. Ornithine carbamoyltransferase, EC 2.1.3.3
   L-ornithine + carbamoyl phosphate => L-citrulline + phosphate  (cytosol)

3. Argininosuccinate synthase, EC 6.3.4.5
   ATP + L-aspartate + L-citrulline <=> AMP + N-(L-arginino)succinate + diphosphate  (cytosol)

4. Argininosuccinate lyase, EC 4.3.2.1
   N-(L-arginino)succinate <=> fumarate + L-arginine  (cytosol)

5. Arginase, EC 3.5.3.1
   L-arginine + H2O => L-ornithine + urea  (cytosol)

6. Ornithine decarboxylase, EC 4.1.1.17
   L-ornithine => putrescine + CO2  (cytosol)

7. Amino-acid acetyltransferase, EC 2.3.1.1
   acetyl-CoA + L-glutamate => CoA + N-acetyl-L-glutamate  (mitochondria)

8. Acetylglutamate kinase, EC 2.7.2.8
   ATP + N-acetyl-L-glutamate => ADP + N-acetyl-L-gamma-glutamyl phosphate  (mitochondria)

9. N-acetyl-gamma-glutamyl-phosphate reductase, EC 1.2.1.38
   NADPH + N-acetyl-L-gamma-glutamyl phosphate => NADP(+) + N-acetyl-L-glutamate 5-semialdehyde + phosphate  (mitochondria)

10. Acetylornithine aminotransferase, mitochondrial, EC 2.6.1.11
   L-glutamate + N-acetyl-L-glutamate 5-semialdehyde => 2-oxoglutarate + N2-acetyl-L-ornithine  (mitochondria)

11. Glutamate N-acetyltransferase, EC 2.3.1.35
   L-glutamate + N2-acetyl-L-ornithine => L-ornithine + N-acetyl-L-glutamate  (mitochondria)